Model Exported from COBRA Toolbox (emilpaulitz/PCM): MetaCyc:stachyose degradation
Organism: an organism or community that the file does not name
10 reactions and 2 genes.

reaction | equation | compartment | EC | gene rule | PMID
R00502: UTP:alpha-D-galactose-1-phosphate uridylyltransferase | Uridine triphosphate + alpha-D-Galactose 1-phosphate + 0.447846 prot_standard -> Diphosphate, Pyrophosphate + UDP-alpha-D-galactose + H+, proton | chloroplast | 2.7.7.10, 2.7.7.64 | - | -
R00502_REV: UTP:alpha-D-galactose-1-phosphate uridylyltransferase (reversible) | Diphosphate, Pyrophosphate + UDP-alpha-D-galactose + H+, proton + 0.447846 prot_standard -> Uridine triphosphate + alpha-D-Galactose 1-phosphate | chloroplast | 2.7.7.10, 2.7.7.64 | - | -
UGPase_h: UDPG pyrophosphorylase | Uridine triphosphate + H+, proton + Glucose 1-phosphate + 0.0365105 prot_G00932 -> Diphosphate, Pyrophosphate + UDP-Glucose | chloroplast | 2.7.7.9 | ATYo_0_3G51020 | -
UGPase_h_REV: UDPG pyrophosphorylase (reversible) | Diphosphate, Pyrophosphate + UDP-Glucose + 0.0365105 prot_G00932 -> Uridine triphosphate + H+, proton + Glucose 1-phosphate | chloroplast | 2.7.7.9 | ATYo_0_3G51020 | -
R00955_REV: UDP-glucose:alpha-D-galactose-1-phosphate uridylyltransferase (reversible) | UDP-alpha-D-galactose + 2 H+, proton + Glucose 1-phosphate + 0.447846 prot_standard -> UDP-Glucose + alpha-D-Galactose 1-phosphate | chloroplast | 2.7.7.12 | - | -
R00955: UDP-glucose:alpha-D-galactose-1-phosphate uridylyltransferase | UDP-Glucose + alpha-D-Galactose 1-phosphate + 0.447846 prot_standard -> UDP-alpha-D-galactose + 2 H+, proton + Glucose 1-phosphate | chloroplast | 2.7.7.12 | - | -
UGE_h_REV: UDPG epimerase (reversible) | UDP-alpha-D-galactose + 0.178482 prot_G00524 -> UDP-Glucose | chloroplast | 5.1.3.2 | ATYo_0_2G37520 | -
UGE_h: UDPG epimerase | UDP-Glucose + 0.178482 prot_G00524 -> UDP-alpha-D-galactose | chloroplast | 5.1.3.2 | ATYo_0_2G37520 | -
R01092: ATP:alpha-D-galactose 1-phosphotransferase | Adenosine 5-triphosphate + H+, proton + alpha-D-Galactose + 0.447846 prot_standard -> Adenosine 5-diphosphate + alpha-D-Galactose 1-phosphate | chloroplast | 2.7.1.6 | - | -
R01092_REV: ATP:alpha-D-galactose 1-phosphotransferase (reversible) | Adenosine 5-diphosphate + alpha-D-Galactose 1-phosphate + 0.447846 prot_standard -> Adenosine 5-triphosphate + H+, proton + alpha-D-Galactose | chloroplast | 2.7.1.6 | - | -

Genes: ATYo_0_2G37520, ATYo_0_3G51020